674529.0 (lanl/friendlyNets): Amino sugar and nucleotide sugar metabolism
Organism: Bacteroides faecis
16 reactions and 21 genes.
The model file names no subsystems; reactions are grouped by the subsystem or pathway that their identifiers have in BiGG, VMH, KEGG or MetaCyc, so a group may be only a fragment of its pathway.

reaction | equation | compartment | EC | gene rule | PMID
rxn01750_c0: CDPglucose 4,6-hydro-lyase | CDP-glucose → CDP-4-dehydro-6-deoxy-D-glucose + H2O | cytosol | 4.2.1.45 | WP_070750315.1 | -
rxn08044_c0: N-acetylmuramate 6-phosphate hydro-lyase (N-acetyl-D-glucosamine 6-phosphate forming) | MurNAc 6-phosphate + H2O ⇌ D-Lactate + H+ + N-Acetyl-D-glucosamine 6-phosphate | cytosol | 4.2.1.126 | murQ | -
rxn01484_c0: N-Acetyl-D-glucosamine-6-phosphate amidohydrolase | N-Acetyl-D-glucosamine 6-phosphate + H2O ⇌ Acetate + D-Glucosamine phosphate | cytosol | 3.5.1.25 | WP_109115357.1 or WP_109115358.1 or WP_109115423.1 | -
rxn00552_c0: D-glucosamine-6-phosphate aminohydrolase (ketol isomerizing) | H2O + D-Glucosamine phosphate → NH3 + D-fructose-6-phosphate | cytosol | 3.5.99.6 | WP_109115422.1 or K6V30_RS14270 or nagB | -
rxn01485_c0: D-Glucosamine 1-phosphate 1,6-phosphomutase | D-Glucosamine1-phosphate ⇌ D-Glucosamine phosphate | cytosol | 5.4.2.10 | glmM | -
rxn01505_c0: N-Acetyl-D-glucosamine 1-phosphate 1,6-phosphomutase | N-Acetyl-D-glucosamine 6-phosphate → N-Acetyl-D-glucosamine1-phosphate | cytosol | 5.4.2.3 | - | -
rxn00293_c0: UTP:N-acetyl-alpha-D-glucosamine-1-phosphate uridylyltransferase | UTP + N-Acetyl-D-glucosamine1-phosphate → PPi + UDP-N-acetylglucosamine | cytosol | 2.7.7.23 | - | -
rxn00292_c0: UDP-N-acetyl-D-glucosamine 2-epimerase | H2O + UDP-N-acetylglucosamine → N-Acetyl-D-mannosamine + UDP | cytosol | 3.2.1.183, 5.1.3.14 | wecB or wecB | -
rxn01316_c0: phosphoenolpyruvate:N-acetyl-D-mannosamine C-(1-carboxyvinyl)transferase (phosphate-hydrolysing, 2-carboxy-2-oxoethyl-forming) | H2O + Phosphoenolpyruvate + N-Acetyl-D-mannosamine → Neu5Ac + Phosphate | cytosol | 2.5.1.56, 4.1.3.19 | K6V30_RS22165 | -
rxn00897_c0: N-acetyl-D-glucosamine 2-epimerase | N-Acetyl-D-glucosamine ⇌ N-Acetyl-D-mannosamine | cytosol | 2.7.1.59, 5.1.3.8 | WP_109115430.1 or WP_264388542.1 or WP_264388541.1 or WP_264388524.1 | -
rxn00297_c0: UDP-N-acetyl-D-glucosamine 2-epimerase | UDP-N-acetylglucosamine ⇌ UDP-N-acetyl-D-mannosamine | cytosol | 5.1.3.14 | wecB or wecB | -
rxn02377_c0: UDP-N-acetyl-D-mannosamine:NAD+ 1-oxidoreductase | UDP-N-acetyl-D-mannosamine + H2O + 2 NAD ⇌ UDP-N-acetyl-D-mannosaminouronate + 2 NADH + 3 H+ | cytosol | 1.1.1.-, 1.1.1.336 | wecC | -
rxn00461_c0: Phosphoenolpyruvate:UDP-N-acetyl-D-glucosamine 1-carboxyvinyl-transferase | UDP-N-acetylglucosamine + Phosphoenolpyruvate → Phosphate + UDP-N-acetylglucosamine enolpyruvate | cytosol | 2.5.1.7 | WP_109116022.1 | -
rxn02285_c0: UDP-N-acetylmuramate:NADP+ oxidoreductase | NADP + UDP-MurNAc ⇌ UDP-N-acetylglucosamine enolpyruvate + NADPH + H+ | cytosol | 1.1.1.158, 1.3.1.98 | murB | -
rxn00298_c0: UDP-N-acetyl-D-glucosamine:NAD+ 6-oxidoreductase | H2O + 2 NAD + UDP-N-acetylglucosamine ⇌ UDP-N-acetyl-D-glucosaminouronate + 2 NADH + 3 H+ | cytosol | 1.1.1.136 | WP_070751440.1 | -
rxn00016_c0: chitobiose N-acetylglucosaminohydrolase | Chitobiose + H2O → 2 N-Acetyl-D-glucosamine | cytosol | 3.2.1.52 | WP_109115428.1 or WP_234076508.1 | -